A KEGG organism pathway
Organism: Devosia sp. D6-9 (Prokaryotes > Bacteria > Alphaproteobacteria > Devosia)
Projected from a reference pathway through KEGG orthologs, so not all of it need apply to this organism.
Only part of this genome's gene assignments is listed here.

Reactions:
L-Tyrosine <=> 3-(4-Hydroxyphenyl)pyruvate. L-Tyrosine + 2-Oxoglutarate <=> 3-(4-Hydroxyphenyl)pyruvate + L-Glutamate (R00734, EC 2.6.1.1). Catalysed by aspartate aminotransferase: GHV40_17125.
2-Hydroxy-5-carboxymethylmuconate semialdehyde <=> 5-Carboxymethyl-2-hydroxymuconate. 2-Hydroxy-5-carboxymethylmuconate semialdehyde + NAD+ + H2O <=> 5-Carboxymethyl-2-hydroxymuconate + NADH + H+ (R04418, EC 1.1.1.312, 1.2.1.60). Catalysed by 5-carboxymethyl-2-hydroxymuconic-semialdehyde dehydrogenase: hpaE (GHV40_14950); 2-hydroxy-4-carboxymuconate semialdehyde hemiacetal dehydrogenase: GHV40_04930.
2-Hydroxy-5-carboxymethylmuconate semialdehyde <=> 5-Carboxymethyl-2-hydroxymuconate. 2-Hydroxy-5-carboxymethylmuconate semialdehyde + NADP+ + H2O <=> 5-Carboxymethyl-2-hydroxymuconate + NADPH + H+ (R04419, EC 1.1.1.312). Catalysed by 2-hydroxy-4-carboxymuconate semialdehyde hemiacetal dehydrogenase: GHV40_04930.
2-Hydroxyhepta-2,4-dienedioate => 2,4-Dihydroxyhept-2-enedioate. 2-Hydroxyhepta-2,4-dienedioate + H2O <=> 2,4-Dihydroxyhept-2-enedioate (R06897, EC 4.2.1.-). Catalysed by 2-oxo-hept-3-ene-1,7-dioate hydratase: hpaH (GHV40_14975).
2-Oxohept-3-enedioate => 2,4-Dihydroxyhept-2-enedioate. 2-Oxohept-3-enedioate + H2O <=> 2,4-Dihydroxyhept-2-enedioate (R04132, EC 4.2.1.-). Catalysed by 2-oxo-hept-3-ene-1,7-dioate hydratase: hpaH.
3,4-Dihydroxyphenylethyleneglycol <=> 3,4-Dihydroxymandelaldehyde. 3,4-Dihydroxyphenylethyleneglycol + NAD+ <=> 3,4-Dihydroxymandelaldehyde + NADH + H+ (R04880, EC 1.1.1.1). Catalysed by S-(hydroxymethyl)glutathione dehydrogenase / alcohol dehydrogenase: GHV40_04515.

Name of this pathway: Tyrosine metabolism - Devosia sp. D6-9
KEGG pathway devd00350
Class: Metabolism > Amino acid metabolism
